HOT1A3_NCBI_EC_numbers_nogap_model_SEED_model (wosnat/HOT1A3-model): Peptidoglycan biosynthesis
Organism: an organism or community that the file does not name
5 reactions and 3 genes.
The model file names no subsystems; reactions are grouped by the subsystem or pathway that their identifiers have in BiGG, VMH, KEGG or MetaCyc, so a group may be only a fragment of its pathway.

- H2O + Bactoprenyl diphosphate -> Phosphate + 2 H+ + Undecaprenylphosphate in the cytosol_0. Undecaprenyl-diphosphate phosphohydrolase (EC 3.6.1.27), encoded by ACZ81_RS03305.
- Undecaprenylphosphate + UDPMurAc(oyl-L-Ala-D-gamma-Glu-L-Lys-D-Ala-D-Ala) <-> UMP + MurAc(oyl-L-Ala-D-gamma-Glu-L-Lys-D-Ala-D-Ala)-diphospho- undecaprenol in the cytosol_0. UDPMurAcoyl L Ala D gamma Glu L Lys D Ala D Ala undecaprenyl phosphate phospho N acetylmuramoyl pentapeptide transferase (EC 2.7.8.13), encoded by ACZ81_RS14780.
- Undecaprenylphosphate + UDP-N-acetylmuramoyl-L-alanyl-D-glutamyl-6-carboxy-L-lysyl-D-alanyl- D-alanine <-> UMP + Undecaprenyl-diphospho-N-acetylmuramoyl-L-alanyl-D-glutamyl-meso-2-6-diaminopimeloyl-D-alanyl-D-alanine in the cytosol_0. UDP N acetylmuramoyl L alanyl gamma D glutamyl meso 2 6 diaminopimeloyl D alanyl D alanine undecaprenyl phosphate phospho N acetylmuramoyl pentapeptide transferase (EC 2.7.8.13), encoded by ACZ81_RS14780.
- UDP-N-acetylglucosamine + Undecaprenyl-diphospho-N-acetylmuramoyl-L-alanyl-D-glutamyl-meso-2-6-diaminopimeloyl-D-alanyl-D-alanine <-> UDP + Undecaprenyl-diphospho-N-acetylmuramoyl--N-acetylglucosamine-L-ala-D-glu-meso-2-6-diaminopimeloyl-D-ala-D-ala in the cytosol_0. UDP N acetyl D glucosamine undecaprenyl diphospho N acetylmuramoyl L alanyl gamma D glutamyl meso 2 6 diaminopimeloyl D alanyl D alanine 4 beta N acetylglucosaminlytransferase (EC 2.4.1.227), encoded by ACZ81_RS14765.
- UDP-N-acetylglucosamine + MurAc(oyl-L-Ala-D-gamma-Glu-L-Lys-D-Ala-D-Ala)-diphospho- undecaprenol <-> UDP + Undecaprenyl-diphospho-N-acetylmuramoyl-(N-acetylglucosamine)-L-alanyl-gamma-D-glutamyl-L-lysyl-D-alanyl-D-alanine in the cytosol_0. UDP N acetyl D glucosamine N acetyl alpha D muramyloyl L Ala gamma D Glu L Lys D Ala D Ala diphosphoundecaprenol 4 beta N acetylglucosaminlytransferase (EC 2.4.1.227), encoded by ACZ81_RS14765.